Cardiolipin Biosynthesis CL(16:0/16:0/14:0/18:4(6Z,9Z,12Z,15Z)) (SMP0205861)

Organism: Homo sapiens
Category: Metabolite Pathway / Metabolic

Summary
Cardiolipin (CL) is an important component of the inner mitochondrial membrane where it constitutes about 20% of the total lipid composition. It is essential for the optimal function of numerous enzymes that are involved in mitochondrial energy metabolism (Wikipedia). Cardiolipin biosynthesis occurs mainly in the mitochondria, but there also exists an alternative synthesis route for CDP-diacylglycerol that takes place in the endoplasmic reticulum. This second route may supplement this pathway. All membrane-localized enzymes are coloured dark green in the image. First, dihydroxyacetone phosphate (or glycerone phosphate) from glycolysis is used by the cytosolic enzyme glycerol-3-phosphate dehydrogenase [NAD(+)] to synthesize sn-glycerol 3-phosphate. Second, the mitochondrial outer membrane enzyme glycerol-3-phosphate acyltransferase esterifies an acyl-group to the sn-1 position of sn-glycerol 3-phosphate to form 1-acyl-sn-glycerol 3-phosphate (lysophosphatidic acid or LPA). Third, the enzyme 1-acyl-sn-glycerol-3-phosphate acyltransferase converts LPA into phosphatidic acid (PA or 1,2-diacyl-sn-glycerol 3-phosphate) by esterifying an acyl-group to the sn-2 position of the glycerol backbone. PA is then transferred to the inner mitochondrial membrane to continue cardiolipin synthesis. Fourth, magnesium-dependent phosphatidate cytidylyltransferase catalyzes the conversion of PA into CDP-diacylglycerol. Fifth, CDP-diacylglycerol--glycerol-3-phosphate 3-phosphatidyltransferase synthesizes phosphatidylglycerophosphate (PGP). Sixth, phosphatidylglycerophosphatase and protein-tyrosine phosphatase dephosphorylates PGP to form phosphatidylglycerol (PG). Last, cardiolipin synthase catalyzes the synthesis of cardiolipin by transferring a phosphatidyl group from a second CDP-diacylglycerol to PG. It requires a divalent metal cation cofactor.

Reactions among these elements
1. Dihydroxyacetone phosphate + NADH => Glycerol 3-phosphate + NAD; catalysed by Glycerol-3-phosphate dehydrogenase [NAD(+)], cytoplasmic (GPD1)
2. LysoPA(16:0/0:0) => PA(16:0/16:0); catalysed by Phosphatidate cytidylyltransferase 2
3. Cytidine triphosphate + PA(16:0/16:0) => Pyrophosphate + CDP-DG(16:0/16:0); catalysed by Phosphatidate cytidylyltransferase 2 (CDS2)
4. CDP-DG(16:0/16:0) => PGP(16:0/16:0); catalysed by CDP-diacylglycerol--glycerol-3-phosphate 3-phosphatidyltransferase, mitochondrial (PGS1)
5. PGP(16:0/16:0) => PG(16:0/16:0); catalysed by Phosphatidylglycerophosphatase and protein-tyrosine phosphatase 1 (PTPMT1)
6. PGP(16:0/16:0) + Water => PG(16:0/16:0) + Phosphate; catalysed by Phosphatidylglycerophosphatase and protein-tyrosine phosphatase 1 (PTPMT1)
7. CDP-DG(16:0/16:0) + Glycerol 3-phosphate => PGP(16:0/16:0) + Cytidine monophosphate; catalysed by CDP-diacylglycerol--glycerol-3-phosphate 3-phosphatidyltransferase, mitochondrial (PGS1)

Proteins
Glycerol-3-phosphate dehydrogenase [NAD(+)], cytoplasmic (GPD1, P21695); 1-Acyl-sn-glycerol-3-phosphate acyltransferase epsilon (AGPAT5, Q9NUQ2); Phosphatidate cytidylyltransferase 2 (CDS2, O95674); CDP-diacylglycerol--glycerol-3-phosphate 3-phosphatidyltransferase, mitochondrial (PGS1, Q32NB8); Phosphatidylglycerophosphatase and protein-tyrosine phosphatase 1 (PTPMT1, Q8WUK0); Cardiolipin synthase (CRLS1, Q9UJA2); Glycerol-3-phosphate acyltransferase

Genes in the diagram
GPAM

Metabolites
CDP-DG(16:0/16:0); Coenzyme A; Cytidine monophosphate; Cytidine triphosphate; Dihydroxyacetone phosphate; Glycerol 3-phosphate; Hydrogen Ion; LysoPA(16:0/0:0); NAD; NADH; PA(16:0/16:0); PG(16:0/16:0); PGP(16:0/16:0); Phosphate; Pyrophosphate; Water

References
PMID 16678169, PMID 21173190, PMID 22409430, PMID 16460752, PMID 24549054, PMID 7772607, PMID 14702039, PMID 17974005